mycobacterial sulfolipid biosynthesis in an organism or community that the file does not name
Subsystem of Clostridium_sp_M62 (aitorres2/Analysis-of-Metabolic-Interactions-in-a-Synthetic-Consortium-Including-Butyrogenic-Gut-Microbes), a genome-scale metabolic model of an organism or community that the file does not name. It holds 6 reactions and 1 gene.

1. Dodecanoyl-[acyl-carrier-protein] hydrolase (rxn06556_c0), EC 3.1.2.21
   H2O + Dodecanoyl-ACP → H+ + ACP + ddca  (cytosol)
   Genes: contig_29_30548_28251
   KEGG R04014; MetaNetX MNXR108591

2. fatty-acyl-ACP hydrolase (rxn08433_c0), EC 3.1.2.14
   H2O + Decanoyl-ACP → H+ + ACP + Decanoate  (cytosol)
   KEGG R08158; MetaNetX MNXR111735

3. fatty-acyl-ACP hydrolase (rxn08434_c0), EC 3.1.2.14
   H2O + Myristoyl-ACP → H+ + ACP + Myristic acid  (cytosol)
   KEGG R08159; MetaNetX MNXR111736

4. fatty-acyl-ACP hydrolase (rxn08438_c0), EC 3.1.2.14
   H2O + Octanoyl-ACP → H+ + ACP + octanoate  (cytosol)
   KEGG R08157; MetaNetX MNXR111734

5. fatty-acyl-ACP hydrolase (rxn09456_c0), EC 3.1.2.14
   H2O + Octadecanoyl-ACP → H+ + ACP + ocdca  (cytosol)

6. RXN-9548 (rxn34724_c0), EC 3.1.2.14
   H2O + Stearoyl-[acyl-carrier protein] → H+ + ACP + ocdca  (cytosol)